KBase model GCF_000092045.1: Arginine and proline metabolism
Organism: Rhizobium etli CFN 42
26 reactions and 36 genes.
The model file names no subsystems; reactions are grouped by the subsystem or pathway that their identifiers have in BiGG, VMH, KEGG or MetaCyc, so a group may be only a fragment of its pathway.

1. trans-4-Hydroxy-L-proline 2-epimerase, EC 5.1.1.8
   trans-4-Hydroxy-L-proline <-> cis-4-Hydroxy-D-proline  (cytosol)
   Genes: RHE_RS28470

2. 1-Pyrroline-4-hydroxy-2-carboxylate aminohydrolase (decyclizing), EC 3.5.4.22
   NH3 + 2,5-Dioxopentanoate -> H2O + H+ + 1-Pyrroline-4-hydroxy-2-carboxylate  (cytosol)
   Genes: RHE_RS23060

3. N2-Acetyl-L-ornithine:2-oxoglutarate aminotransferase, EC 2.6.1.11
   2-Oxoglutarate + N-Acetylornithine <-> L-Glutamate + 2-Acetamido-5-oxopentanoate  (cytosol)
   Genes: RHE_RS02610 and RHE_RS10125

4. ATP:L-glutamate 5-phosphotransferase, EC 2.7.2.11
   ATP + L-Glutamate <-> ADP + L-Glutamyl 5-phosphate  (cytosol)
   Genes: RHE_RS05015 and RHE_RS20795

5. L-glutamate-5-semialdehyde:NADP+ 5-oxidoreductase (phosphorylating), EC 1.2.1.41
   NADPH + H+ + L-Glutamyl 5-phosphate -> NADP + Phosphate + L-Glutamate5-semialdehyde  (cytosol)
   Genes: RHE_RS20800

6. L-glutamate 5-semialdehyde dehydratase (spontaneous)
   L-Glutamate5-semialdehyde -> H2O + H+ + 1-Pyrroline-5-carboxylate  (cytosol)

7. Proline dehydrogenase, EC 1.5.99.8
   FAD + L-Proline <-> FADH2 + 1-Pyrroline-5-carboxylate  (cytosol)
   Genes: RHE_RS28430

8. L-Proline:NADP+ 5-oxidoreductase, EC 1.5.1.2
   NADP + L-Proline <-> NADPH + 2 H+ + 1-Pyrroline-5-carboxylate  (cytosol)
   Genes: RHE_RS28560 and RHE_RS15425 and RHE_RS28670

9. L-Proline:NAD+ 5-oxidoreductase, EC 1.5.1.2
   NAD + L-Proline <-> NADH + 2 H+ + 1-Pyrroline-5-carboxylate  (cytosol)
   Genes: RHE_RS28560 and RHE_RS15425 and RHE_RS28670

10. L-Ornithine:2-oxo-acid aminotransferase, EC 2.6.1.13
   2-Oxoglutarate + Ornithine <-> L-Glutamate + L-Glutamate5-semialdehyde  (cytosol)
   Genes: RHE_RS19705

11. Acetyl-CoA:L-glutamate N-acetyltransferase, EC 2.3.1.1
   Acetyl-CoA + L-Glutamate -> CoA + H+ + N-Acetyl-L-glutamate  (cytosol)
   Genes: RHE_RS19265

12. N2-Acetyl-L-ornithine:L-glutamate N-acetyltransferase, EC 2.3.1.35
   L-Glutamate + N-Acetylornithine <-> Ornithine + N-Acetyl-L-glutamate  (cytosol)
   Genes: RHE_RS19265

13. L-ornithine ammonia-lyase (cyclizing; L-proline-forming), EC 4.3.1.12
   Ornithine -> NH3 + L-Proline  (cytosol)
   Genes: RHE_RS00300 and RHE_RS10380 and RHE_RS27375

14. N2-Acetyl-L-ornithine amidohydrolase, EC 3.5.1.14, 3.5.1.16
   H2O + N-Acetylornithine <-> Acetate + Ornithine  (cytosol)
   Genes: RHE_RS28175

15. Carbamoyl-phosphate:L-ornithine carbamoyltransferase, EC 2.1.3.3
   Ornithine + Carbamoylphosphate -> Phosphate + H+ + Citrulline  (cytosol)
   Genes: RHE_RS02615

16. L-ornithine carboxy-lyase (putrescine-forming), EC 4.1.1.17
   Ornithine + H+ -> CO2 + Putrescine  (cytosol)

17. ATP:N-acetyl-L-glutamate 5-phosphotransferase, EC 2.7.2.8
   ATP + N-Acetyl-L-glutamate <-> ADP + n-acetylglutamyl-phosphate  (cytosol)
   Genes: RHE_RS20885 and RHE_RS02170

18. N-acetyl-L-glutamate-5-semialdehyde:NADP+ 5-oxidoreductase (phosphrylating), EC 1.2.1.38
   NADPH + H+ + n-acetylglutamyl-phosphate -> NADP + Phosphate + 2-Acetamido-5-oxopentanoate  (cytosol)
   Genes: RHE_RS08000

19. L-Glutamate 5-semialdehyde:NAD+ oxidoreductase, EC 1.2.1.88, 1.5.1.12
   H2O + NAD + L-Glutamate5-semialdehyde -> NADH + L-Glutamate + 2 H+  (cytosol)
   Genes: RHE_RS28430

20. 4-Guanidinobutanamide amidohydrolase, EC 3.5.1.4
   H2O + 4-Guanidinobutanamide -> NH3 + 4-Guanidinobutanoate  (cytosol)
   Genes: RHE_RS19225

21. L-Arginine amidinohydrolase, EC 3.5.3.1
   H2O + L-Arginine -> Ornithine + Urea  (cytosol)
   Genes: RHE_RS19700

22. trans-4-Hydroxy-L-proline:(acceptor) oxidoreductase, EC 1.5.-.-
   FAD + trans-4-Hydroxy-L-proline <-> FADH2 + 3-Hydroxy-L-1-pyrroline-5-carboxylate  (cytosol)
   Genes: RHE_RS28430

23. Agmatine amidinohydrolase, EC 3.5.3.11
   H2O + Agmatine -> Urea + Putrescine  (cytosol)
   Genes: RHE_RS08005

24. 4-Aminobutyraldehyde:NAD+ oxidoreductase, EC 1.2.1.3
   H2O + NADP + 4-Aminobutanal -> NADPH + 2 H+ + GABA  (cytosol)
   Genes: RHE_RS22980 and RHE_RS28500 and RHE_RS19035 and RHE_RS28300 and RHE_RS27450 and RHE_RS28190 and RHE_RS14750

25. 4-aminobutanal:NAD+ 1-oxidoreductase, EC 1.2.1.-, 1.2.1.19, 1.2.1.3
   H2O + NAD + 4-Aminobutanal -> NADH + 2 H+ + GABA  (cytosol)
   Genes: (RHE_RS22980 and RHE_RS28500 and RHE_RS19035 and RHE_RS28300 and RHE_RS27450 and RHE_RS28190 and RHE_RS14750) or RHE_RS18735

26. Urea-1-carboxylate amidohydrolase, EC 3.5.1.54
   H2O + 3 H+ + Allophanate -> 2 CO2 + 2 NH3  (cytosol)
   Genes: (RHE_RS24585 and RHE_RS24625) or (RHE_RS23795 and RHE_RS23790)

Genes: RHE_RS28470, RHE_RS05015, RHE_RS20795, RHE_RS19265, RHE_RS23060, RHE_RS00300, RHE_RS10380, RHE_RS27375, RHE_RS28430, RHE_RS02610, RHE_RS10125, RHE_RS19225, RHE_RS20885, RHE_RS02170, RHE_RS19700, RHE_RS28560, RHE_RS15425, RHE_RS28670, RHE_RS28175, RHE_RS08005, RHE_RS22980, RHE_RS28500, RHE_RS19035, RHE_RS28300, RHE_RS27450, RHE_RS28190, RHE_RS14750, RHE_RS18735, RHE_RS20800, RHE_RS19705, RHE_RS08000, RHE_RS24585, RHE_RS24625, RHE_RS23795, RHE_RS23790, RHE_RS02615